# Cardiolipin Biosynthesis CL(i-13:0/i-18:0/i-17:0/i-15:0) (SMP0059059, PW059996)

Organism: Homo sapiens
Category: Disease

## Description
Cardiolipin (CL) is an important component of the inner mitochondrial membrane where it constitutes about 20% of the total lipid composition. It is essential for the optimal function of numerous enzymes that are involved in mitochondrial energy metabolism. (Wikipedia) Cardiolipin biosynthesis occurs mainly in the mitochondria, but there also exists an alternative synthesis route for CDP-diacylglycerol that takes place in the endoplasmic reticulum. This second route may supplement this pathway. All membrane-localized enzymes are coloured dark green in the image. First, dihydroxyacetone phosphate (or glycerone phosphate) from glycolysis is used by the cytosolic enzyme glycerol-3-phosphate dehydrogenase [NAD(+)] to synthesize sn-glycerol 3-phosphate. Second, the mitochondrial outer membrane enzyme glycerol-3-phosphate acyltransferase esterifies an acyl-group to the sn-1 position of sn-glycerol 3-phosphate to form 1-acyl-sn-glycerol 3-phosphate (lysophosphatidic acid or LPA). Third, the enzyme 1-acyl-sn-glycerol-3-phosphate acyltransferase converts LPA into phosphatidic acid (PA or 1,2-diacyl-sn-glycerol 3-phosphate) by esterifying an acyl-group to the sn-2 position of the glycerol backbone. PA is then transferred to the inner mitochondrial membrane to continue cardiolipin synthesis. Fourth, magnesium-dependent phosphatidate cytidylyltransferase catalyzes the conversion of PA into CDP-diacylglycerol. Fifth, CDP-diacylglycerol--glycerol-3-phosphate 3-phosphatidyltransferase synthesizes phosphatidylglycerophosphate (PGP). Sixth, phosphatidylglycerophosphatase and protein-tyrosine phosphatase dephosphorylates PGP to form phosphatidylglycerol (PG). Last, cardiolipin synthase catalyzes the synthesis of cardiolipin by transferring a phosphatidyl group from a second CDP-diacylglycerol to PG. It requires a divalent metal cation cofactor. Newly synthesized cardiolipins undergo remodeling, a process carried out by the enzyme tafazzin. A mutated tafazzin gene disrupts this post-synthetic remodeling and causes Barth syndrome (BTHS), an X-linked human disease (PMID: 16973164). BTHS patients seem to lack acyl specificity and consequently, many potential cardiolipin species can exist (PMID: 16226238).

## Reactions
1. NADH + Dihydroxyacetone phosphate + Hydrogen Ion => NAD + Glycerol 3-phosphate; catalyst: Glycerol-3-phosphate dehydrogenase [NAD(+)], cytoplasmic (GPD1)
2. Isotridecanoyl-CoA + Glycerol 3-phosphate => Coenzyme A + LPA(i-13:0/0:0); catalyst: Glycerol-3-phosphate acyltransferase 1, mitochondrial (GPAM)
3. LPA(i-13:0/0:0) + Isooctadecanoyl-CoA => Coenzyme A + PA(i-13:0/i-18:0); catalyst: 1-acyl-sn-glycerol-3-phosphate acyltransferase epsilon (AGPAT5)
4. Cytidine triphosphate + PA(i-13:0/i-18:0) => CDP-DG(i-13:0/i-18:0) + Pyrophosphate; catalyst: Phosphatidate cytidylyltransferase 2 (CDS2); EC 2.7.7.41
5. CDP-DG(i-13:0/i-18:0) + Glycerol 3-phosphate => Cytidine monophosphate + PGP(i-13:0/i-18:0); catalyst: CDP-diacylglycerol--glycerol-3-phosphate 3-phosphatidyltransferase, mitochondrial (PGS1); EC 2.7.8.5
6. PGP(i-13:0/i-18:0) + Water => PG(i-13:0/i-18:0) + Phosphate; catalyst: Phosphatidylglycerophosphatase and protein-tyrosine phosphatase 1 (PTPMT1)
7. CDP-DG(i-17:0/i-15:0) + PG(i-13:0/i-18:0) => Cytidine monophosphate + CL(i-13:0/i-18:0/i-17:0/i-15:0); catalyst: Cardiolipin synthase (CRLS1)

## Linked pathways
Glycolysis via Dihydroxyacetone phosphate

## Proteins
Phosphatidate cytidylyltransferase 2 (CDS2, O95674); Cardiolipin synthase (CRLS1, Q9UJA2); CDP-diacylglycerol--glycerol-3-phosphate 3-phosphatidyltransferase, mitochondrial (PGS1, Q32NB8); Glycerol-3-phosphate acyltransferase 1, mitochondrial (GPAM, Q9HCL2); Glycerol-3-phosphate dehydrogenase [NAD(+)], cytoplasmic (GPD1, P21695); Phosphatidylglycerophosphatase and protein-tyrosine phosphatase 1 (PTPMT1, Q8WUK0); 1-acyl-sn-glycerol-3-phosphate acyltransferase epsilon (AGPAT5, Q9NUQ2)

## Metabolites
CDP-DG(i-13:0/i-18:0); CDP-DG(i-17:0/i-15:0); CL(i-13:0/i-18:0/i-17:0/i-15:0); Coenzyme A; Cytidine monophosphate; Cytidine triphosphate; Dihydroxyacetone phosphate; Glycerol 3-phosphate; Hydrogen Ion; Isooctadecanoyl-CoA; Isotridecanoyl-CoA; LPA(i-13:0/0:0); NAD; NADH; PA(i-13:0/i-18:0); PG(i-13:0/i-18:0); PGP(i-13:0/i-18:0); Phosphate; Pyrophosphate; Water

## References
PMID 16678169, PMID 21173190, PMID 22409430, PMID 18238778, PMID 16460752, PMID 24549054, PMID 7772607, PMID 14702039, PMID 17974005